Cardiolipin Biosynthesis CL(18:1(9Z)/20:5(5Z,8Z,11Z,14Z,17Z)/20:5(5Z,8Z,11Z,14Z,17Z)/16:1(9Z)) (SMP0215857)

Organism: Homo sapiens
Category: Metabolite Pathway / Metabolic

Description:
Cardiolipin (CL) is an important component of the inner mitochondrial membrane where it constitutes about 20% of the total lipid composition. It is essential for the optimal function of numerous enzymes that are involved in mitochondrial energy metabolism (Wikipedia). Cardiolipin biosynthesis occurs mainly in the mitochondria, but there also exists an alternative synthesis route for CDP-diacylglycerol that takes place in the endoplasmic reticulum. This second route may supplement this pathway. All membrane-localized enzymes are coloured dark green in the image. First, dihydroxyacetone phosphate (or glycerone phosphate) from glycolysis is used by the cytosolic enzyme glycerol-3-phosphate dehydrogenase [NAD(+)] to synthesize sn-glycerol 3-phosphate. Second, the mitochondrial outer membrane enzyme glycerol-3-phosphate acyltransferase esterifies an acyl-group to the sn-1 position of sn-glycerol 3-phosphate to form 1-acyl-sn-glycerol 3-phosphate (lysophosphatidic acid or LPA). Third, the enzyme 1-acyl-sn-glycerol-3-phosphate acyltransferase converts LPA into phosphatidic acid (PA or 1,2-diacyl-sn-glycerol 3-phosphate) by esterifying an acyl-group to the sn-2 position of the glycerol backbone. PA is then transferred to the inner mitochondrial membrane to continue cardiolipin synthesis. Fourth, magnesium-dependent phosphatidate cytidylyltransferase catalyzes the conversion of PA into CDP-diacylglycerol. Fifth, CDP-diacylglycerol--glycerol-3-phosphate 3-phosphatidyltransferase synthesizes phosphatidylglycerophosphate (PGP). Sixth, phosphatidylglycerophosphatase and protein-tyrosine phosphatase dephosphorylates PGP to form phosphatidylglycerol (PG). Last, cardiolipin synthase catalyzes the synthesis of cardiolipin by transferring a phosphatidyl group from a second CDP-diacylglycerol to PG. It requires a divalent metal cation cofactor.

Reactions among these elements:
1. Dihydroxyacetone phosphate + NADH => Glycerol 3-phosphate + NAD; enzyme: Glycerol-3-phosphate dehydrogenase [NAD(+)], cytoplasmic (GPD1)
2. CDP-DG(18:1(9Z)/20:5(5Z,8Z,11Z,14Z,17Z)) + Glycerol 3-phosphate => PGP(18:1(9Z)/20:5(5Z,8Z,11Z,14Z,17Z)) + Cytidine monophosphate; enzyme: CDP-diacylglycerol--glycerol-3-phosphate 3-phosphatidyltransferase, mitochondrial
3. Oleoyl-CoA + Glycerol 3-phosphate => Coenzyme A + LysoPA(18:1(9Z)/0:0); enzyme: Glycerol-3-phosphate acyltransferase (GPAM), glycerol-3-phosphate acyltransferase
4. LysoPA(18:1(9Z)/0:0) + Eicosapentaenoyl-CoA => Coenzyme A + PA(18:1(9Z)/20:5(5Z,8Z,11Z,14Z,17Z)); enzyme: 1-Acyl-sn-glycerol-3-phosphate acyltransferase epsilon

Proteins:
Glycerol-3-phosphate dehydrogenase [NAD(+)], cytoplasmic (GPD1, P21695); 1-Acyl-sn-glycerol-3-phosphate acyltransferase epsilon (AGPAT5, Q9NUQ2); Phosphatidate cytidylyltransferase 2 (CDS2, O95674); CDP-diacylglycerol--glycerol-3-phosphate 3-phosphatidyltransferase, mitochondrial (PGS1, Q32NB8); Phosphatidylglycerophosphatase and protein-tyrosine phosphatase 1 (PTPMT1, Q8WUK0); Cardiolipin synthase (CRLS1, Q9UJA2); Glycerol-3-phosphate acyltransferase

Genes in the diagram:
GPAM

Metabolites:
CDP-DG(18:1(9Z)/20:5(5Z,8Z,11Z,14Z,17Z)); Coenzyme A; Cytidine monophosphate; Cytidine triphosphate; Dihydroxyacetone phosphate; Eicosapentaenoyl-CoA; Glycerol 3-phosphate; Hydrogen Ion; LysoPA(18:1(9Z)/0:0); NAD; NADH; Oleoyl-CoA; PA(18:1(9Z)/20:5(5Z,8Z,11Z,14Z,17Z)); PG(16:0/16:0); PGP(18:1(9Z)/20:5(5Z,8Z,11Z,14Z,17Z)); Phosphate; Pyrophosphate; Water

References:
PMID 16678169, PMID 21173190, PMID 22409430, PMID 16460752, PMID 24549054, PMID 7772607, PMID 14702039, PMID 17974005